L-asparagine biosynthesis III (tRNA-dependent) in Blautia producta
Subsystem of YL58 (AGStecher/OMM12-Resource), a genome-scale metabolic model of Blautia producta. It holds 5 reactions and 5 genes.

1. L-Glutamine amidohydrolase (rxn00189_c0), EC 3.5.1.38, 3.5.1.2
   H2O + L-Glutamine → NH3 + L-Glutamate  (cytosol)
   Genes: QQQ91349_1

2. D-Glutamine amidohydrolase (rxn01153_c0), EC 3.5.1.38, 3.5.1.2
   H2O + D-Glutamine → NH3 + D-Glutamate  (cytosol)
   Genes: QQQ91349_1

3. L-Aspartate:tRNA(Asp) ligase (AMP-forming) (rxn06936_c0), EC 6.1.1.23
   ATP + L-Aspartate + tRNA(Asp) ⇌ PPi + H+ + AMP + L-Aspartyl-tRNA(Asp)  (cytosol)
   Genes: QQQ91173_1 or QQQ93597_1

4. L-Aspartate:tRNAAsn ligase (AMP-forming) (rxn06433_c0), EC 6.1.1.23
   ATP + L-Aspartate + tRNA(Asn) → PPi + H+ + AMP + Asp-tRNA(Asn)  (cytosol)
   Genes: QQQ91173_1 or QQQ93597_1

5. asparaginyl-tRNA synthase (glutamine-hydrolysing) (rxn90115_c0), EC 6.3.5.6
   2 H2O + ATP + L-Glutamine + Asp-tRNA(Asn) → Phosphate + 2 H+ + ADP + L-Glutamate + L-Asparagine + tRNA(Asn)  (cytosol)
   Genes: QQQ91175_1 and QQQ91176_1